One subsystem of Lactobacillus amylovorus DSM 20531 (Tjmoutinho/Lactobacillus), a genome-scale metabolic model of Lactobacillus amylovorus DSM 20531: 3 reactions and 3 genes.
The model file names no subsystems; reactions are grouped by the subsystem or pathway that their identifiers have in BiGG, VMH, KEGG or MetaCyc, so a group may be only a fragment of its pathway.

- L-Glutamate <-> D-Glutamate in the cytosol. glutamate racemase (EC 5.1.1.3), encoded by 1423723_._10_._peg_._1838 or 1423723_._10_._peg_._850.
- ATP + D-Glutamate + UDP-N-acetylmuramoyl-L-alanine -> ADP + Phosphate + H+ + UDP-N-acetylmuramoyl-L-alanyl-D-glutamate in the cytosol. UDP-N-acetylmuramoyl-L-alanine:D-glutamate ligase(ADP-forming) (EC 6.3.2.9), encoded by 1423723_._10_._peg_._1541.
- ATP + L-Alanine + UDP-MurNAc -> ADP + Phosphate + H+ + UDP-N-acetylmuramoyl-L-alanine in the cytosol. UDP-N-acetylmuramate:L-alanine ligase (ADP-forming) (EC 6.3.2.8), no gene assigned.

Genes: 1423723_._10_._peg_._1541, 1423723_._10_._peg_._1838, 1423723_._10_._peg_._850

Subsystem: D-Glutamine and D-glutamate metabolism